L-valine degradation I in an organism or community that the file does not name
Subsystem of Rectum.out.p_ctg.gfa.seq.fa.len.linear.fa.bin.1402 (ParkinsonLab/ChickenGIT_modeling), a genome-scale metabolic model of an organism or community that the file does not name. It holds 3 reactions and 1 gene.

- NAD + CoA + 3-Oxo-2-methylpropanoate => CO2 + NADH + Propionyl-CoA in the cytosol. 2-Methyl-3-oxopropanoate:NAD+ oxidoreductase (CoA-propanoylating) (EC 1.2.1.27), encoded by Rectum_out_p_ctg_gfa_seq_fa_len_linear_f_113582_114979.
- H2O + NAD + CoA + 3-Oxo-2-methylpropanoate => H+ + NADH + H2CO3 + Propionyl-CoA in the cytosol. 3-Oxopropanoate:NAD+ oxidoreductase (decarboxylating, CoA-acetylating) (EC 1.2.1.27), encoded by Rectum_out_p_ctg_gfa_seq_fa_len_linear_f_113582_114979.
- NAD + CoA + (2S)-2-methyl-3-oxopropanoate => CO2 + NADH + Propionyl-CoA in the cytosol. (S)-Methylmalonate semialdehyde:NAD+ oxidoreductase (CoA-propanoylating) (EC 1.2.1.27), encoded by Rectum_out_p_ctg_gfa_seq_fa_len_linear_f_113582_114979.